One subsystem of AUG15_reduced_model_CF_ZeLa_P8_Bio144 (LewisLabUCSD/iCHO3K), a genome-scale metabolic model of an organism or community that the file does not name: 5 reactions.

Boundary reactions, endoplasmic reticulum, both ways: glycophosphatidylinositol (gpi)-anchored protein precursor; protein-linked asparagine residue (n-glycosylation site).

Boundary reactions, Golgi apparatus, both ways: protein-linked serine or threonine residue (o-glycosylation site).

Boundary reactions, cytosol, both ways: tyr-194 of apo-glycogenin protein (primer for glycogen synthesis).

Boundary reactions, nucleus, leaves the system: dna cytosine.

Subsystem: INTRACELLULAR SOURCE/SINK